# Two-component system - Rhodococcus sp. SGAir0479
KEGG pathway rhsq02020
Organism: Rhodococcus sp. SGAir0479 (Prokaryotes > Bacteria > Actinomycetota > Rhodococcus)
Projected from a reference pathway through KEGG orthologs, so not all of it need apply to this organism.
Only part of this genome's gene assignments is listed here.
Class: Environmental Information Processing > Signal transduction

Two-component signal transduction systems enable bacteria to sense, respond, and adapt to changes in their environment or in their intracellular state. Each two-component system consists of a sensor protein-histidine kinase (HK) and a response regulator (RR). In the prototypical two-component pathway, the sensor HK phosphorylates its own conserved His residue in response to a signal(s) in the environment. Subsequently, the phosphoryl group of HK is transferred onto a specific Asp residue on the RR. The activated RR can then effect changes in cellular physiology, often by regulating gene expression. Two-component pathways thus often enable cells to sense and respond to stimuli by inducing changes in transcription.

## Genes
* narH (E7742_20595): nitrate reductase / nitrite oxidoreductase, beta subunit [K00371; EC 1.7.5.1, 1.7.99.-]
* narI (E7742_20585): nitrate reductase gamma subunit [K00374; EC 1.7.5.1, 1.7.99.-]
* cydB (E7742_00340): cytochrome bd ubiquinol oxidase subunit II [K00426; EC 7.1.1.7]
* E7742_18130: alkaline phosphatase [K01113; EC 3.1.3.1]
* glsA (E7742_06020): glutaminase [K01425; EC 3.5.1.2]
* pstS (E7742_00405): phosphate transport system substrate-binding protein [K02040]
* dnaA (E7742_18805): chromosomal replication initiator protein [K02313]
* E7742_01820: HAMP domain-containing histidine kinase [K07653; EC 2.7.13.3]
